Pathway: Biosynthesis of nucleotide sugars - Paenibacillus sonchi
KEGG pathway pson01250
Organism: Paenibacillus sonchi (Prokaryotes > Bacteria > Bacilli > Paenibacillus)
Projected from a reference pathway through KEGG orthologs, so not all of it need apply to this organism.
Class: Pathway map

UDP-MurNAc biosynthesis, Fru-6P => UDP-MurNAc (module M00995, complete in this genome)
(1) D-Fructose 6-phosphate => D-Glucosamine 6-phosphate. L-Glutamine + D-Fructose 6-phosphate <=> L-Glutamate + D-Glucosamine 6-phosphate (R00768, EC 2.6.1.16). Catalysed by glutamine---fructose-6-phosphate transaminase (isomerizing): glmS (JI735_04950).
(2) D-Glucosamine 6-phosphate => alpha-D-Glucosamine 1-phosphate. alpha-D-Glucosamine 1-phosphate <=> D-Glucosamine 6-phosphate (R02060, EC 5.4.2.10). Catalysed by phosphoglucosamine mutase: JI735_04955.
(3) alpha-D-Glucosamine 1-phosphate => N-Acetyl-alpha-D-glucosamine 1-phosphate. Acetyl-CoA + alpha-D-Glucosamine 1-phosphate <=> CoA + N-Acetyl-alpha-D-glucosamine 1-phosphate (R05332, EC 2.3.1.157). Catalysed by bifunctional UDP-N-acetylglucosamine pyrophosphorylase / glucosamine-1-phosphate N-acetyltransferase: glmU (JI735_08835).
(4) N-Acetyl-alpha-D-glucosamine 1-phosphate => UDP-N-acetyl-alpha-D-glucosamine. UTP + N-Acetyl-alpha-D-glucosamine 1-phosphate <=> Diphosphate + UDP-N-acetyl-alpha-D-glucosamine (R00416, EC 2.7.7.23). Catalysed by bifunctional UDP-N-acetylglucosamine pyrophosphorylase / glucosamine-1-phosphate N-acetyltransferase: glmU.
(5) UDP-N-acetyl-alpha-D-glucosamine => UDP-N-acetyl-3-(1-carboxyvinyl)-D-glucosamine. Phosphoenolpyruvate + UDP-N-acetyl-alpha-D-glucosamine <=> UDP-N-acetyl-3-(1-carboxyvinyl)-D-glucosamine + Orthophosphate (R00660, EC 2.5.1.7). Catalysed by UDP-N-acetylglucosamine 1-carboxyvinyltransferase: murA (JI735_00680), murA (JI735_06330), JI735_09250.
(6) UDP-N-acetyl-3-(1-carboxyvinyl)-D-glucosamine => UDP-N-acetylmuramate. UDP-N-acetylmuramate + NAD+ <=> UDP-N-acetyl-3-(1-carboxyvinyl)-D-glucosamine + NADH + H+ (R03191, EC 1.3.1.98). Catalysed by UDP-N-acetylmuramate dehydrogenase: murB (JI735_25650). Alternatively: UDP-N-acetylmuramate + NADP+ <=> UDP-N-acetyl-3-(1-carboxyvinyl)-D-glucosamine + NADPH + H+ (R03192, EC 1.3.1.98). Catalysed by UDP-N-acetylmuramate dehydrogenase: murB.

dTDP-L-Rha biosynthesis, Glc-1P => dTDP-L-Rha (module M00793, complete in this genome)
(1) D-Glucose 1-phosphate => dTDP-glucose. dTTP + D-Glucose 1-phosphate <=> Diphosphate + dTDP-glucose (R02328, EC 2.7.7.24). Catalysed by glucose-1-phosphate thymidylyltransferase: rfbA (JI735_02275), JI735_02965, JI735_05710, JI735_07700, JI735_08035.
(2) dTDP-glucose => dTDP-4-oxo-6-deoxy-D-glucose. dTDP-glucose <=> dTDP-4-oxo-6-deoxy-D-glucose + H2O (R06513, EC 4.2.1.46). Catalysed by dTDP-glucose 4,6-dehydratase: rfbB (JI735_02265), rfbB (JI735_05700).
(3) dTDP-4-oxo-6-deoxy-D-glucose <=> dTDP-4-dehydro-beta-L-rhamnose (R06514, EC 5.1.3.13). Catalysed by dTDP-4-dehydrorhamnose 3,5-epimerase: rfbC (JI735_02270), rfbC (JI735_05705).
(4) dTDP-4-dehydro-beta-L-rhamnose => dTDP-L-rhamnose. dTDP-L-rhamnose + NADP+ <=> dTDP-4-dehydro-beta-L-rhamnose + NADPH + H+ (R02777, EC 1.1.1.133). Catalysed by dTDP-4-dehydrorhamnose reductase: JI735_02860, rfbD (JI735_05695), JI735_06100.

UDP-Glc biosynthesis, Glc => UDP-Glc (module M00549, complete in this genome)
(1) alpha-D-Glucose => alpha-D-Glucose 6-phosphate. ATP + alpha-D-Glucose <=> ADP + alpha-D-Glucose 6-phosphate (R01786, EC 2.7.1.2). Catalysed by glucokinase: JI735_02530, JI735_09495.
(2) alpha-D-Glucose 6-phosphate => D-Glucose 1-phosphate. D-Glucose 1-phosphate <=> alpha-D-Glucose 6-phosphate (R00959, EC 5.4.2.2). Catalysed by phosphoglucomutase: JI735_06285.
(3) D-Glucose 1-phosphate => UDP-glucose. UTP + D-Glucose 1-phosphate <=> Diphosphate + UDP-glucose (R00289, EC 2.7.7.9). Catalysed by UTP--glucose-1-phosphate uridylyltransferase: galU (JI735_05810), galU (JI735_11900), galU (JI735_14075).

GDP-D-Rha biosynthesis, GDP-Man => GDP-D-Rha (module M01018, complete in this genome)
(1) GDP-mannose => GDP-4-dehydro-6-deoxy-D-mannose. GDP-mannose <=> GDP-4-dehydro-6-deoxy-D-mannose + H2O (R00888, EC 4.2.1.47). Catalysed by GDPmannose 4,6-dehydratase: gmd (JI735_05790).
(2) GDP-4-dehydro-6-deoxy-D-mannose => GDP-6-deoxy-D-mannose. GDP-6-deoxy-D-mannose + NAD+ <=> GDP-4-dehydro-6-deoxy-D-mannose + NADH + H+ (R03397, EC 1.1.1.281). Catalysed by GDP-4-dehydro-6-deoxy-D-mannose reductase: JI735_05780. Alternatively: GDP-6-deoxy-D-mannose + NADP+ <=> GDP-4-dehydro-6-deoxy-D-mannose + NADPH + H+ (R03399, EC 1.1.1.281). Catalysed by GDP-4-dehydro-6-deoxy-D-mannose reductase: JI735_05780.

UDP-Gal biosynthesis, Gal => UDP-Gal (module M00554, complete in this genome)
(1) alpha-D-Galactose => alpha-D-Galactose 1-phosphate. ATP + alpha-D-Galactose <=> ADP + alpha-D-Galactose 1-phosphate (R01092, EC 2.7.1.6). Catalysed by galactokinase: JI735_18380.
(2) alpha-D-Galactose 1-phosphate => UDP-alpha-D-galactose. UDP-glucose + alpha-D-Galactose 1-phosphate <=> D-Glucose 1-phosphate + UDP-alpha-D-galactose (R00955, EC 2.7.7.12). Catalysed by UDPglucose--hexose-1-phosphate uridylyltransferase: JI735_18390.

UDP-GlcA/GalA biosynthesis, UDP-Glc => UDP-GlcA => UDP-GalA (module M00999, complete in this genome)
(1) UDP-glucose => UDP-glucuronate. UDP-glucose + H2O + 2 NAD+ <=> UDP-glucuronate + 2 NADH + 2 H+ (R00286, EC 1.1.1.22). Catalysed by UDPglucose 6-dehydrogenase: JI735_14135.
(2) UDP-glucuronate <=> UDP-D-galacturonate (R01385, EC 5.1.3.6). Catalysed by UDP-glucuronate 4-epimerase: JI735_09975.

GDP-D-Rha4N biosynthesis, Fru-6P => GDP-D-Rha4N (module M01006, partly present)
(1) D-Fructose 6-phosphate <=> D-Mannose 6-phosphate. D-Mannose 6-phosphate <=> D-Fructose 6-phosphate (R00772, EC 5.3.1.8). Catalysed by mannose-6-phosphate isomerase: JI735_15955.
(2) D-Mannose 6-phosphate => D-Mannose 1-phosphate. Reaction R01818. No gene is listed for this step.
(3) D-Mannose 1-phosphate => GDP-mannose. GTP + D-Mannose 1-phosphate <=> Diphosphate + GDP-mannose (R00885, EC 2.7.7.13). Catalysed by mannose-1-phosphate guanylyltransferase: JI735_05795, JI735_14140, JI735_22085.
(4) GDP-mannose => GDP-4-dehydro-6-deoxy-D-mannose. Reaction R00888 (gmd), as in step 1 of module M01018.
(5) GDP-4-dehydro-6-deoxy-D-mannose => GDP-4-amino-4,6-dideoxy-alpha-D-mannose. GDP-4-amino-4,6-dideoxy-alpha-D-mannose + 2-Oxoglutarate <=> GDP-4-dehydro-6-deoxy-D-mannose + L-Glutamate (R10460, EC 2.6.1.102). Catalysed by perosamine synthetase: JI735_09950.

UDP-L-FucNAc biosynthesis, UDP-GlcNAc => UDP-L-FucNAc (module M00923, partly present)
(1) UDP-N-acetyl-alpha-D-glucosamine => UDP-2-acetamido-2,6-dideoxy-beta-L-arabino-hexos-4-ulose. UDP-N-acetyl-alpha-D-glucosamine <=> UDP-2-acetamido-2,6-dideoxy-beta-L-arabino-hexos-4-ulose + H2O (R09697, EC 4.2.1.115). Catalysed by UDP-N-acetylglucosamine 4,6-dehydratase: JI735_02865, JI735_06105.
(2) UDP-2-acetamido-2,6-dideoxy-beta-L-arabino-hexos-4-ulose => UDP-2-acetamido-2,6-dideoxy-beta-L-lyxo-4-hexulose. Reaction R12553. No gene is listed for this step.
(3) UDP-2-acetamido-2,6-dideoxy-beta-L-lyxo-4-hexulose => UDP-2-acetamido-2,6-dideoxy-beta-L-talose. Reaction R12552. No gene is listed for this step.
(4) UDP-2-acetamido-2,6-dideoxy-beta-L-talose <=> UDP-N-acetyl-beta-L-fucosamine (R10676, EC 5.1.3.28). Catalysed by UDP-N-acetyl-L-fucosamine synthase: wecB (JI735_06095).

Further reactions
CDP-glucose => CDP-4-dehydro-6-deoxy-D-glucose. CDP-glucose <=> CDP-4-dehydro-6-deoxy-D-glucose + H2O (R02426, EC 4.2.1.45). Catalysed by CDP-glucose 4,6-dehydratase: JI735_24755.
UDP-N-acetyl-alpha-D-glucosamine => UDP-N-acetyl-2-amino-2-deoxy-D-glucuronate. UDP-N-acetyl-alpha-D-glucosamine + 2 NAD+ + H2O <=> UDP-N-acetyl-2-amino-2-deoxy-D-glucuronate + 2 NADH + 2 H+ (R00421, EC 1.1.1.136). Catalysed by UDP-N-acetyl-D-glucosamine dehydrogenase: JI735_09995.
UDP-N-acetyl-2-amino-2-deoxy-D-glucuronate => UDP-2-acetamido-2-deoxy-alpha-D-ribo-hex-3-uluronate. UDP-N-acetyl-2-amino-2-deoxy-D-glucuronate + NAD+ <=> UDP-2-acetamido-2-deoxy-alpha-D-ribo-hex-3-uluronate + NADH + H+ (R10140, EC 1.1.1.335). Catalysed by UDP-N-acetyl-2-amino-2-deoxyglucuronate dehydrogenase: JI735_24145.
UDP-N-acetyl-alpha-D-glucosamine <=> UDP-N-acetyl-D-mannosamine (R00420, EC 5.1.3.14). Catalysed by UDP-N-acetylglucosamine 2-epimerase (non-hydrolysing): wecB (JI735_02870), wecB (JI735_06390).
UDP-glucose <=> UDP-alpha-D-galactose (R00291, EC 5.1.3.2). Catalysed by UDP-glucose 4-epimerase: JI735_09945, galE (JI735_18385).
D-Glucose 1-phosphate => ADP-glucose. ATP + D-Glucose 1-phosphate <=> Diphosphate + ADP-glucose (R00948, EC 2.7.7.27). Catalysed by glucose-1-phosphate adenylyltransferase: JI735_11920, glgD (JI735_11925), JI735_26025.
alpha-D-Glucose 6-phosphate <=> D-Fructose 6-phosphate (R13199, EC 5.3.1.9). Catalysed by glucose-6-phosphate isomerase: JI735_15545.
D-Fructose => D-Fructose 6-phosphate. ATP + D-Fructose <=> ADP + D-Fructose 6-phosphate (R00760, EC 2.7.1.4). Catalysed by fructokinase: JI735_18745, JI735_32835.

Modules complete in this genome
UDP-Glc biosynthesis, Glc => UDP-Glc (M00549)
UDP-Gal biosynthesis, Gal => UDP-Gal (M00554)
dTDP-L-Rha biosynthesis, Glc-1P => dTDP-L-Rha (M00793)
UDP-GlcNAc biosynthesis, prokaryotes, Fru-6P => UDP-GlcNAc (M00909)
UDP-MurNAc biosynthesis, Fru-6P => UDP-MurNAc (M00995)
UDP-GlcA/GalA biosynthesis, UDP-Glc => UDP-GlcA => UDP-GalA (M00999)
GDP-D-Rha biosynthesis, GDP-Man => GDP-D-Rha (M01018)
